One subsystem of Brevundimonas-naejangsanensis (paromita98/RECONSTRUCTION-OF-GENOME-SCALE-METABOLIC-MODEL), a genome-scale metabolic model of Brevundimonas naejangsanensis: 7 reactions and 6 genes.

1. L-Cysteine hydrogen-sulfide-lyase (deaminating; pyruvate-forming), EC 4.4.1.1, 4.2.1.15
   H2O + L-Cysteine => H+ + Pyruvate + NH3 + H2S  (cytosol)
   Genes: NZ_CP032707_1_117154_118422 or NZ_CP032707_1_2207085_2208209 or NZ_CP032707_1_2831237_2832364 or NZ_CP032707_1_457311_458441 or NZ_CP032707_1_954593_955837

2. L-Cystine L-Cysteine-lyase (deaminating), EC 4.4.1.1, 4.2.1.15
   H2O + L-Cystine <=> Pyruvate + NH3 + Thiocysteine  (cytosol)
   Genes: NZ_CP032707_1_117154_118422 or NZ_CP032707_1_2207085_2208209 or NZ_CP032707_1_2831237_2832364 or NZ_CP032707_1_457311_458441 or NZ_CP032707_1_954593_955837

3. Cystathionine L-homocysteine-lyase (deaminating), EC 4.4.1.13, 4.4.1.6, 4.4.1.8
   H2O + Cystathionine => Pyruvate + NH3 + Homocysteine  (cytosol)
   Genes: NZ_CP032707_1_2831285_2832376

4. Selenocystathionine L-homocysteine-lyase (deaminating), EC 4.4.1.13, 4.4.1.6, 4.4.1.8
   H2O + Selenocystathionine => Pyruvate + NH3 + Selenohomocysteine  (cytosol)
   Genes: NZ_CP032707_1_2831285_2832376

5. S-Alkyl-L-cysteine alkylthiol-lyase (deaminating), EC 4.4.1.13, 4.4.1.6, 4.4.1.8
   H2O + H+ + S-Alkyl-L-cysteine => Pyruvate + NH3 + Alkyl thiol  (cytosol)
   Genes: NZ_CP032707_1_2831285_2832376

6. RS-CH2-CH(NH3+)COO- thiol-lyase (deaminating), EC 4.4.1.13, 4.4.1.6, 4.4.1.8
   H2O + H+ + S-Aryl-L-cysteine => Pyruvate + NH3 + RSH  (cytosol)
   Genes: NZ_CP032707_1_2831285_2832376

7. L-cystathionine L-homocysteine-lyase (deaminating; pyruvate-forming), EC 4.4.1.13, 4.4.1.6, 4.4.1.8
   H2O + (2R)-2-azaniumyl-4-{[(2R)-2-azaniumyl-2-carboxylatoethyl]sulfanyl}butanoate => Pyruvate + NH3 + Homocysteine  (cytosol)
   Genes: NZ_CP032707_1_2831285_2832376

Subsystem: glucosinolate biosynthesis from homomethionine